One subsystem of 16bestgem Ectocarpus sp7, a genome-scale metabolic model of Ectocarpus: 7 reactions and 33 genes.

- D-sedoheptulose 7-phosphate + D-glyceraldehyde 3-phosphate <-> D-ribose 5-phosphate + D-xylulose 5-phosphate in the cytosol. Sedoheptulose-7-phosphate:D-glyceraldehyde-3-phosphate, encoded by (Ec_15_004230_1) or (Ec_01_006320_1) or (Ec_15_004400_1) or (Ec_20_002600_1) or (Ec_23_002710_1).
- D-ribose 5-phosphate <-> D-ribulose 5-phosphate in the cytosol. D-Ribose-5-phosphate ketol-isomerase, encoded by (Ec_06_003080_1) or (Ec_08_003540_1) or (Ec_12_002020_1).
- D-ribulose 5-phosphate <-> D-xylulose 5-phosphate in the cytosol. D-Ribulose-5-phosphate 3-epimerase, encoded by (Ec_27_003930_1) or (Ec_07_002390_1) or (Ec_27_003930_1 and Ec_07_002390_1) or (Ec_06_008860_1).
- D-erythrose 4-phosphate + D-xylulose 5-phosphate <-> β-D-fructofuranose 6-phosphate + D-glyceraldehyde 3-phosphate in the cytosol. D-Fructose 6-phosphate:D-glyceraldehyde-3-phosphate glycolaldehyde transferase, encoded by (Ec_15_004230_1) or (Ec_15_004400_1) or (Ec_01_006320_1) or (Ec_20_002600_1) or (Ec_23_002710_1).
- ATP + β-D-fructofuranose 6-phosphate -> H+ + ADP + β-D-fructofuranose 1,6-bisphosphate in the cytosol. 6-phosphofructokinase, encoded by (Ec_22_000070_1 and Ec_12_002540_1) or (Ec_01_010330_1 and Ec_01_010330_3) or (Ec_20_003010_1) or (Ec_12_002540_1) or (Ec_22_000070_1) or (Ec_14_003880_1) or (Ec_01_010330_1).
- β-D-fructofuranose 1,6-bisphosphate <-> D-glyceraldehyde 3-phosphate + glycerone phosphate in the cytosol. 1,6-Diphosphofructose aldolase, encoded by (Ec_24_003050_2 and Ec_24_003050_1) or (Ec_15_002130_1 and Ec_15_002130_2) or (Ec_10_000880_1) or (Ec_04_002810_1) or (Ec_01_008040_1) or (Ec_28_003140_1) or (Ec_26_000120_1 and Ec_26_000120_2) or (Ec_10_004980_1) or (Ec_14_001680_1) or (Ec_24_003050_1) or (Ec_15_002130_1) or (Ec_26_000120_1) or (Ec_15_002130_2) or (Ec_10_004980_1 and Ec_14_001680_1) or (Ec_24_000970_1) or (Ec_15_003030_1).
- D-sedoheptulose 7-phosphate + D-glyceraldehyde 3-phosphate <-> β-D-fructofuranose 6-phosphate + D-erythrose 4-phosphate in the cytosol. Sedoheptulose-7-phosphate:D-glyceraldehyde-3-phosphate, encoded by (Ec_06_003940_1 and Ec_01_002780_1) or (Ec_01_002780_1) or (Ec_06_003940_1).

Genes: Ec_15_004230_1, Ec_01_006320_1, Ec_15_004400_1, Ec_20_002600_1, Ec_23_002710_1, Ec_22_000070_1, Ec_12_002540_1, Ec_01_010330_1, Ec_01_010330_3, Ec_20_003010_1, Ec_14_003880_1, Ec_24_003050_2, Ec_24_003050_1, Ec_15_002130_1, Ec_15_002130_2, Ec_10_000880_1, Ec_04_002810_1, Ec_01_008040_1, Ec_28_003140_1, Ec_26_000120_1, Ec_26_000120_2, Ec_10_004980_1, Ec_14_001680_1, Ec_24_000970_1, Ec_15_003030_1, Ec_06_003080_1, Ec_08_003540_1, Ec_12_002020_1, Ec_27_003930_1, Ec_07_002390_1, Ec_06_008860_1, Ec_06_003940_1, Ec_01_002780_1

Subsystem: formaldehyde assimilation II (assimilatory RuMP Cycle)